Plant polysaccharide degradation in Bacteroides fragilis HMW 610
Subsystem of AGORA2 Bacteroides fragilis HMW 610, a genome-scale metabolic model of Bacteroides fragilis HMW 610, version 2.01. It holds 8 reactions and 19 genes.

reaction | equation | compartment | EC | gene rule | PMID
ABGAFT: UDP-apiose:apigenin 7-O-beta-D-glucoside 2-O-beta-D-apiofuranosyltransferase | Apigenin 7-O-beta-D-glucoside + UDP-apiose ⇌ Apigenin 7-O-[beta-D-apiosyl-(1->2)-beta-D-glucoside] + H+ + UDP | cytosol | - | HMPREF1203_RS19755 | -
ARABASE3epp: arabinotriose arabinosidase, periplasmatic | Arabinotriose + 2 H2O → 3 L-arabinose | periplasm | - | - | -
ARABINOXYL_DEGepp: Arabinoxylan degradation, gut microbiota specific, periplasmatic | Arabinoxylan + 53 H2O → 18 L-arabinose + 3 D-Galactose + 3 D-glucose + 30 aldehydo-D-xylose | periplasm | - | - | -
GALS3: a-galactosidase (melibiose) | H2O + Melibiose → D-Galactose + D-glucose | cytosol | 3.2.1.22 | HMPREF1203_RS01735 or WP_032538300.1 or HMPREF1203_RS03340 or WP_005811664.1 or WP_005812171.1 or HMPREF1203_RS01710 | -
STYSGH: a-galactosidase (stachyose) | H2O + Stachyose ⇌ D-Galactose + Raffinose | cytosol | 3.2.1.22 | HMPREF1203_RS03340 or HMPREF1203_RS01735 or WP_032538300.1 or WP_005812171.1 or HMPREF1203_RS01710 or WP_005811664.1 | -
RAFGH: Raffinose galactohydrolase | H2O + Raffinose → D-Galactose + Sucrose | cytosol | 3.2.1.22 | HMPREF1203_RS03340 or WP_032538300.1 or HMPREF1203_RS01735 or HMPREF1203_RS01710 or WP_005812171.1 or WP_005811664.1 | -
SUCR: sucrose hydrolyzing enzyme | H2O + Sucrose → D-Fructose + D-glucose | cytosol | 3.2.1.26 | (WP_005812090.1 or HMPREF1203_RS01980) or (WP_005810226.1 or HMPREF1203_RS11190 or WP_005812445.1 or HMPREF1203_RS07650 or HMPREF1203_RS14600 or WP_005808417.1 or HMPREF1203_RS12915 or HMPREF1203_RS00905 or WP_005807843.1 or WP_032538178.1) | -
XYLOTTR_DEG: Xylotetraose degradation | 4 H2O + Xylooligosaccharide, xylotetraose → 4 aldehydo-D-xylose | cytosol | - | - | -

Genes: HMPREF1203_RS19755, HMPREF1203_RS01735, WP_032538300.1, HMPREF1203_RS03340, WP_005811664.1, WP_005812171.1, HMPREF1203_RS01710, WP_005812090.1, HMPREF1203_RS01980, WP_005810226.1, HMPREF1203_RS11190, WP_005812445.1, HMPREF1203_RS07650, HMPREF1203_RS14600, WP_005808417.1, HMPREF1203_RS12915, HMPREF1203_RS00905, WP_005807843.1, WP_032538178.1